Reactions with no subsystem in Phaeodactylum tricornutum (part 1 of 2)
Subsystem of Phaeodactylum tricornutum CCAP 1055_GCF_000150955.2.seed (wupeng1998/PEAR), a genome-scale metabolic model of Phaeodactylum tricornutum. It holds 192 reactions and 171 genes.

1. FACOAL160(ISO) (rxn05250_c0), EC 6.2.1.3
   ATP + CoA + fa6 => PPi + AMP + fa6coa  (cytosol)
   Genes: XP_002177356.1 or XP_002180281.1 or XP_002186275.1 or XP_002179636.1 or XP_002178079.1 or XP_002179946.1

2. [Acyl-carrier-protein] acetyltransferase (rxn05457_c0)
   CoA + Myristoyl-ACP <=> Myristoyl-CoA + ACP  (cytosol)
   Genes: XP_002181767.1

3. stearyl-ACP:[acyl-carrier-protein] transferase (rxn05459_c0), EC 2.3.1.3
   CoA + H+ + Octodecanoyl-ACP <=> strcoa + ACP  (cytosol)
   Genes: XP_002181767.1

4. stearoyl-1-acylglycerol-3-phosphate O-acyltransferase (rxn10213_c0), EC 2.3.1.51
   1-octadecanoyl-sn-glycerol 3-phosphate + H+ + strcoa => CoA + 1,2-dioctadecanoyl-sn-glycerol 3-phosphate  (cytosol)

5. CDP-diacylglycerol synthetase (n-C18:0) (rxn08311_c0), EC 2.7.7.41
   CTP + 1,2-dioctadecanoyl-sn-glycerol 3-phosphate => PPi + H+ + CDP-1,2-dioctadecanoylglycerol  (cytosol)
   Genes: XP_002181988.1 or XP_002181477.1 or XP_002183886.1 or XP_002176338.1

6. Phosphatidylglycerol synthase (n-C18:0) (rxn09113_c0), EC 2.7.8.5
   Glycerol-3-phosphate + CDP-1,2-dioctadecanoylglycerol <=> CMP + Phosphatidylglycerophosphate dioctadecanoyl  (cytosol)
   Genes: XP_002177144.1

7. phosphatidylglycerol phosphate phosphatase (n-C18:0) (rxn09106_c0), EC 3.1.3.27
   H2O + Phosphatidylglycerophosphate dioctadecanoyl => Phosphate + H+ + Phosphatidylglycerol dioctadecanoyl  (cytosol)

8. GramNegativeBiomass (bio1)
   0.031 DNA + 0.563 Protein + 0.21 mRNA + 0.00280458 CoA + 0.00280458 ACP + 0.00280458 NAD + 0.00280458 NADP + 0.00280458 K+ + 0.00280458 Mg + 0.00280458 fe3 + 0.00280458 Ca2+ + 0.00280458 Cl- + 0.00280458 Co2+ + 0.00280458 Cu2+ + 0.00280458 FAD + 0.00280458 Fe2+ + 0.00280458 Mn2+ + 0.00280458 Sulfate + 0.00280458 Zn2+ + 0.00280458 Pyridoxal phosphate + 0.00280458 Riboflavin + 0.00280458 S-Adenosyl-L-methionine + 0.00280458 10-Formyltetrahydrofolate + 0.00280458 Tetrahydrofolate + 0.00280458 5-Methyltetrahydrofolate + 0.00280458 GSH + 0.00280458 Heme + 0.00280458 Siroheme + 0.00280458 Spermidine + 0.00280458 Putrescine + 0.00280458 TPP + 0.00280458 Ubiquinone-8 + 0.00280458 2-Demethylmenaquinone 8 + 0.00280458 Menaquinone 8 + 0.00280458 Calomide + 0.00280458 BIOT + 0.00280458 UDP-N-acetylglucosamine + 0.00280458 FMN + 0.0311018 Stearoylcardiolipin (B. subtilis) + 0.0311018 Phosphatidylglycerol dioctadecanoyl + 0.0311018 phosphatidylethanolamine dioctadecanoyl + 0.0250024 core oligosaccharide lipid A + 0.0250024 Bactoprenyl diphosphate + 0.0250024 Peptidoglycan polymer (n subunits) + 40 ATP + 40 H2O => 0.00280458 apo-ACP + 39.9972 Phosphate + 0.00280458 Dimethylbenzimidazole + 0.00280458 Cobinamide + 0.0250024 Peptidoglycan polymer (n-1 subunits) + 40 ADP + 40 H+ + Biomass  (cytosol)

9. Peptidoglycan subunit synthesis (rxn10199_c0)
   Undecaprenyl-diphospho-N-acetylmuramoyl--N-acetylglucosamine-L-ala-D-glu-meso-2-6-diaminopimeloyl-D-ala-D-ala + Peptidoglycan polymer (n-1 subunits) => Bactoprenyl diphosphate + Peptidoglycan polymer (n subunits)  (cytosol)

10. stearoyl-cardiolipin synthase (rxn10336_c0)
   2 Phosphatidylglycerol dioctadecanoyl => Glycerol + Stearoylcardiolipin (B. subtilis)  (cytosol)

11. Phosphatidylserine syntase (n-C18:0) (rxn09210_c0), EC 2.7.8.8
   L-Serine + CDP-1,2-dioctadecanoylglycerol => CMP + 2 H+ + phosphatidylserine dioctadecanoyl  (cytosol)

12. Phosphatidylserine decarboxylase (n-C18:0) (rxn09202_c0), EC 4.1.1.65
   phosphatidylserine dioctadecanoyl + 2 H+ => CO2 + phosphatidylethanolamine dioctadecanoyl  (cytosol)

13. acyl-[acyl-carrier-protein] synthetase  (n-C16:1) (rxn08017_c0), EC 6.2.1.20
   ATP + ACP + hexadecenoate => PPi + AMP + 2 H+ + Hexadecenoyl-ACP  (cytosol)
   Genes: XP_002177573.1

14. laurate-[acyl-carrier-protein] ligase (rxn08020_c0), EC 6.2.1.20
   ATP + ddca + ACP => PPi + AMP + H+ + Dodecanoyl-ACP  (cytosol)
   Genes: XP_002177573.1

15. glycerol-3-phosphate acyltransferase (C12:0) (rxn08546_c0), EC 2.3.1.15
   Glycerol-3-phosphate + Dodecanoyl-ACP => ACP + 1-dodecanoyl-sn-glycerol 3-phosphate  (cytosol)
   Genes: XP_002177573.1

16. acyl-[acyl-carrier-protein] synthetase  (n-C14:1) (rxn08015_c0), EC 6.2.1.20
   ATP + ACP + tetradecenoate => PPi + AMP + 2 H+ + Tetradecenoyl-ACP  (cytosol)
   Genes: XP_002177573.1

17. glycerol-3-phosphate acyltransferase (C14:1) (rxn08548_c0), EC 2.3.1.15
   2 H+ + Glycerol-3-phosphate + Tetradecenoyl-ACP => ACP + 1-tetradec-7-enoyl-sn-glycerol 3-phosphate  (cytosol)
   Genes: XP_002177573.1

18. aminopeptidase (rxn12637_c0), EC 3.4.13.18
   H2O + gly-asp-L <=> Glycine + L-Aspartate  (cytosol)
   Genes: XP_002182486.1 or XP_002176373.1 or XP_002177152.1 or XP_002180585.1 or XP_002177105.1 or XP_002179007.1 or XP_002179008.1

19. Gly-Phe aminopeptidase (rxn12846_c0), EC 3.4.11.2
   H2O + Gly-Phe <=> Glycine + L-Phenylalanine  (cytosol)
   Genes: XP_002182486.1 or XP_002176373.1 or XP_002177152.1 or XP_002180585.1 or XP_002177105.1 or XP_002179007.1 or XP_002179008.1

20. aminopeptidase (rxn12641_c0), EC 3.4.13.18
   H2O + L-alanylglycine <=> Glycine + L-Alanine  (cytosol)
   Genes: XP_002182486.1 or XP_002176373.1 or XP_002177152.1 or XP_002180585.1 or XP_002177105.1 or XP_002179007.1 or XP_002179008.1

21. Gly-Try aminopeptidase (rxn12847_c0), EC 3.4.11.2
   H2O + Gly-Tyr <=> Glycine + L-Tyrosine  (cytosol)
   Genes: XP_002182486.1 or XP_002176373.1 or XP_002177152.1 or XP_002180585.1 or XP_002177105.1 or XP_002179007.1 or XP_002179008.1

22. aminopeptidase (rxn12646_c0), EC 3.4.13.18
   H2O + Gly-Gln <=> Glycine + L-Glutamine  (cytosol)
   Genes: XP_002182486.1 or XP_002176373.1 or XP_002177152.1 or XP_002180585.1 or XP_002177105.1 or XP_002179007.1 or XP_002179008.1

23. Gly-Cys aminopeptidase (rxn12844_c0), EC 3.4.11.2
   H2O + Gly-Cys <=> Glycine + L-Cysteine  (cytosol)
   Genes: XP_002182486.1 or XP_002176373.1 or XP_002177152.1 or XP_002180585.1 or XP_002177105.1 or XP_002179007.1 or XP_002179008.1

24. methionyl aminopeptidase (rxn12634_c0)
   H2O + gly-glu-L <=> L-Glutamate + Glycine  (cytosol)
   Genes: XP_002182486.1 or XP_002176373.1 or XP_002177152.1 or XP_002180585.1 or XP_002177105.1 or XP_002179007.1 or XP_002179008.1

25. 10-Formyltetrahydrofolate:L-glutamate ligase (ADP-forming) (rxn01210_c0), EC 6.3.2.12, 6.3.2.17
   ATP + L-Glutamate + 10-Formyltetrahydrofolate => ADP + Phosphate + H+ + 10-Formyl-THF-L-glutamate  (cytosol)
   Genes: (XP_002182825.1 or XP_002182083.1) and (XP_002182825.1 or XP_002182083.1)

26. methionyl aminopeptidase (rxn12640_c0)
   H2O + ala-L-glu-L <=> L-Glutamate + L-Alanine  (cytosol)
   Genes: XP_002182486.1 or XP_002176373.1 or XP_002177152.1 or XP_002180585.1 or XP_002177105.1 or XP_002179007.1 or XP_002179008.1

27. gamma-glutamyltranspeptidase family protein (rxn02792_c0), EC 2.3.2.2
   L-Glutamate + H+ + L-3-Cyanoalanine => H2O + CO2 + gamma-Glutamyl-3-aminopropiononitrile  (cytosol)
   Genes: XP_002178726.1 or XP_002178865.1

28. Protein synthesis (B. subtilis) (rxn05296_c0)
   0.388589 L-Glutamate + 0.904338 Glycine + 0.759012 L-Alanine + 0.506271 L-Lysine + 0.356206 L-Aspartate + 0.437557 L-Arginine + 0.388589 L-Glutamine + 0.318295 L-Serine + 0.226677 L-Methionine + 0.0837204 L-Tryptophan + 0.274066 L-Phenylalanine + 0.21404 L-Tyrosine + 0.135058 L-Cysteine + 0.665814 L-Leucine + 0.140587 L-Histidine + 0.326983 L-Proline + 0.356206 L-Asparagine + 0.624744 L-Valine + 0.374372 L-Threonine + 0.428869 L-Isoleucine <=> Protein + 7.91 H2O  (cytosol)
   Genes: XP_002180172.1 or XP_002180173.1 or XP_002179971.1 or ((XP_002185231.1 or XP_002185426.1) and (XP_002184180.1 or XP_002176874.1) and (XP_002181978.1 or XP_002179457.1) and (XP_002176430.1 or XP_002178673.1 or XP_002181599.1) and XP_002179149.1 and XP_002177375.1 and XP_002184945.1 and (XP_002186340.1 or XP_002186178.1) and XP_002178144.1 and XP_002184975.1 and XP_002181574.1 and XP_002182686.1 and XP_002186307.1 and (XP_002177376.1 or XP_002181518.1) and XP_002180188.1 and (XP_002176395.1 or XP_002180416.1) and XP_002178851.1 and XP_002180822.1 and (XP_002183670.1 or XP_002184922.1) and (XP_002176534.1 or XP_002183300.1) and (XP_002178213.1 or XP_002180904.1) and XP_002179583.1 and (XP_002178570.1 or XP_002182519.1) and XP_002179966.1 and (XP_002182439.1 or XP_002183027.1) and XP_002182992.1 and XP_002177236.1 and XP_002178613.1 and XP_002182965.1 and (XP_002183471.1 or XP_002176642.1) and XP_002180471.1 and XP_002178279.1 and (XP_002180438.1 or XP_002177177.1) and XP_002184854.1 and XP_002179896.1 and (XP_002177686.1 or XP_002176883.1) and (XP_002184570.1 or XP_002183462.1) and XP_002182361.1)

29. methionyl aminopeptidase (rxn12644_c0)
   H2O + ala-L-Thr-L <=> L-Alanine + L-Threonine  (cytosol)
   Genes: XP_002182486.1 or XP_002176373.1 or XP_002177152.1 or XP_002180585.1 or XP_002177105.1 or XP_002179007.1 or XP_002179008.1

30. aminopeptidase (rxn12639_c0), EC 3.4.13.18
   H2O + Ala-Gln <=> L-Alanine + L-Glutamine  (cytosol)
   Genes: XP_002182486.1 or XP_002176373.1 or XP_002177152.1 or XP_002180585.1 or XP_002177105.1 or XP_002179007.1 or XP_002179008.1

31. aminopeptidase (rxn12633_c0), EC 3.4.13.18
   H2O + ala-L-asp-L <=> L-Alanine + L-Aspartate  (cytosol)
   Genes: XP_002182486.1 or XP_002176373.1 or XP_002177152.1 or XP_002180585.1 or XP_002177105.1 or XP_002179007.1 or XP_002179008.1

32. aminopeptidase (rxn12642_c0), EC 3.4.13.18
   H2O + Ala-His <=> L-Alanine + L-Histidine  (cytosol)
   Genes: XP_002182486.1 or XP_002176373.1 or XP_002177152.1 or XP_002180585.1 or XP_002177105.1 or XP_002179007.1 or XP_002179008.1

33. methionyl aminopeptidase (rxn12636_c0)
   H2O + H+ + met-L-ala-L <=> L-Alanine + L-Methionine  (cytosol)
   Genes: XP_002182486.1 or XP_002176373.1 or XP_002177152.1 or XP_002180585.1 or XP_002177105.1 or XP_002179007.1 or XP_002179008.1

34. UDP-N-acetylmuramate-alanine ligase (rxn11251_c0)
   ATP + L-Alanine + UDP-MurNAc => UDP-N-acetylmuramoyl-L-alanine + H2O + ADP + Phosphate  (cytosol)

35. aminopeptidase (rxn12635_c0), EC 3.4.13.18
   H2O + Gly-Met <=> Glycine + L-Methionine  (cytosol)
   Genes: XP_002182486.1 or XP_002176373.1 or XP_002177152.1 or XP_002180585.1 or XP_002177105.1 or XP_002179007.1 or XP_002179008.1

36. Gly-Leu aminopeptidase (rxn12845_c0), EC 3.4.11.2
   H2O + Gly-Leu <=> Glycine + L-Leucine  (cytosol)
   Genes: XP_002182486.1 or XP_002176373.1 or XP_002177152.1 or XP_002180585.1 or XP_002177105.1 or XP_002179007.1 or XP_002179008.1

37. methionyl aminopeptidase (rxn12645_c0)
   H2O + gly-asn-L <=> Glycine + L-Asparagine  (cytosol)
   Genes: XP_002182486.1 or XP_002176373.1 or XP_002177152.1 or XP_002180585.1 or XP_002177105.1 or XP_002179007.1 or XP_002179008.1

38. O-Succinyl-L-homoserine succinate-lyase (adding cysteine) (rxn01816_c0), EC 2.5.1.48
   Succinate + H+ + Cystathionine <=> L-Cysteine + O-Succinyl-L-homoserine  (cytosol)
   Genes: XP_002184681.1

39. thiazole phosphate synthesis (rxn09310_c0)
   ATP + L-Tyrosine + L-Cysteine + 1-deoxy-D-xylulose5-phosphate => 4-Hydroxy-benzylalcohol + H2O + CO2 + PPi + AMP + L-Alanine + 2 H+ + 4-Methyl-5--2-phosphoethyl-thiazole  (cytosol)

40. 4-hydroxy-benzyl-alcohol dehydrogenase (rxn12239_c0)
   NAD + 4-Hydroxy-benzylalcohol => NADH + H+ + p-Hydroxybenzaldehyde  (cytosol)

41. L-phenylalanine,tetrahydrobiopterin:oxygen oxidoreductase(4-hydroxylating) (rxn04989_c0), EC 1.14.16.1
   O2 + L-Phenylalanine + Tetrahydrobiopterin => L-Tyrosine + 4a-Hydroxytetrahydrobiopterin  (cytosol)
   Genes: XP_002181086.1

42. 4a-hydroxytetrahydrobiopterin hydro-lyase (rxn03236_c0), EC 4.2.1.96
   4a-Hydroxytetrahydrobiopterin <=> H2O + Dihydrobiopterin  (cytosol)
   Genes: XP_002181924.1

43. O-Succinylbenzoyl-CoA 1,4-dihydroxy-2-naphthoate-lyase (rxn02898_c0), EC 4.1.3.36
   Succinylbenzoyl-CoA => CoA + 1-4-Dihydroxy-2-naphthoate  (cytosol)
   Genes: XP_002176185.1

44. 1-tetradecanoyl-sn-glycerol 3-phosphate O-acyltransferase (n-C14:0) (rxn08084_c0), EC 2.3.1.51
   H+ + Myristoyl-ACP + 1-tetradecanoyl-sn-glycerol 3-phosphate => ACP + 1,2-ditetradecanoyl-sn-glycerol 3-phosphate  (cytosol)
   Genes: XP_002176893.1

45. CDP-diacylglycerol synthetase (n-C14:0) (rxn08307_c0), EC 2.7.7.41
   CTP + 1,2-ditetradecanoyl-sn-glycerol 3-phosphate => PPi + H+ + CDP-1,2-ditetradecanoylglycerol  (cytosol)
   Genes: XP_002181988.1 or XP_002181477.1 or XP_002183886.1 or XP_002176338.1

46. Phosphatidylglycerol synthase (n-C14:0) (rxn09109_c0), EC 2.7.8.5
   Glycerol-3-phosphate + CDP-1,2-ditetradecanoylglycerol <=> CMP + Phosphatidylglycerophosphate ditetradecanoyl  (cytosol)
   Genes: XP_002177144.1

47. isohexadecanoyl-phosphatidate cytidylyltransferase (rxn10225_c0), EC 2.7.7.41
   CTP + 1,2-diisohexadecanoyl-sn-glycerol 3-phosphate => PPi + H+ + CDP-1,2-diisohexadecanoylglycerol  (cytosol)
   Genes: XP_002181988.1 or XP_002181477.1 or XP_002183886.1 or XP_002176338.1

48. isohexadecanoyl-CDPdiacylglycerol:sn-glycerol-3-phosphate 3-phosphatidyltransferase (rxn10264_c0), EC 2.7.8.5
   Glycerol-3-phosphate + CDP-1,2-diisohexadecanoylglycerol <=> CMP + Diisohexadecanoylphosphatidylglycerophosphate  (cytosol)
   Genes: XP_002177144.1

49. Lactose galactohydrolase (rxn00816_c0), EC 3.2.1.108, 3.2.1.23
   H2O + LACT <=> D-Glucose + Galactose  (cytosol)
   Genes: XP_002181077.1

50. D-glucose aldose-ketose-isomerase (rxn00223_c0), EC 5.3.1.5
   D-Glucose <=> D-Fructose  (cytosol)
   Genes: XP_002184902.1

51. Methyltransferase (rxn11944_c0), EC 2.1.1.-
   S-Adenosyl-L-methionine + Tetrahydropteroyltri-L-glutamate => S-Adenosyl-homocysteine + H+ + 5-Methyltetrahydropteroyltri-L-glutamate  (cytosol)
   Genes: XP_002181110.1

52. CDP-diacylglycerol synthetase (n-C14:1) (rxn08308_c0), EC 2.7.7.41
   CTP + 1,2-ditetradec-7-enoyl-sn-glycerol 3-phosphate => PPi + H+ + CDP-1,2-ditetradec-7-enoylglycerol  (cytosol)
   Genes: XP_002181988.1 or XP_002181477.1 or XP_002183886.1 or XP_002176338.1

53. Phosphatidylglycerol synthase (n-C14:1) (rxn09110_c0), EC 2.7.8.5
   Glycerol-3-phosphate + CDP-1,2-ditetradec-7-enoylglycerol <=> CMP + Phosphatidylglycerophosphate ditetradec-7-enoyl  (cytosol)
   Genes: XP_002177144.1

54. 6-methyl-trans-oct-2-enoyl-ACP:NAD+ oxidoreductase (A-specific) (rxn05434_c0), EC 1.3.1.0
   NADH + H+ + 6-methyl-trans-oct-2-enoyl-ACP => NAD + 6-methyl-octanoyl-ACP  (cytosol)
   Genes: XP_002181833.1 or XP_002177931.1

55. 5-methyl-3-hydroxy-hexanoyl-ACP hydro-lyase (rxn05386_c0), EC 4.2.1.0
   5-methyl-3-hydroxy-hexanoyl-ACP <=> H2O + 5-methyl-trans-hex-2-enoyl-ACP  (cytosol)
   Genes: XP_002176151.1 or XP_002185095.1

56. 5-methyl-trans-hex-2-enoyl-ACP:NAD+ oxidoreductase (A-specific) (rxn05439_c0), EC 1.3.1.0
   NADH + H+ + 5-methyl-trans-hex-2-enoyl-ACP => NAD + 5-methyl-hexanoyl-ACP  (cytosol)
   Genes: XP_002181833.1 or XP_002177931.1

57. Glycerophosphodiester phosphodiesterase (Glycerophosphoglycerol) (rxn08669_c0), EC 3.1.4.46
   H2O + Glycerophosphoglycerol => H+ + Glycerol-3-phosphate + Glycerol  (cytosol)
   Genes: XP_002177323.1

58. isopentadecanoyl-CDPdiacylglycerol:sn-glycerol-3-phosphate 3-phosphatidyltransferase (rxn10262_c0), EC 2.7.8.5
   Glycerol-3-phosphate + CDP-1,2-diisopentadecanoylglycerol <=> CMP + Diisopentadecanoylphosphatidylglycerophosphate  (cytosol)
   Genes: XP_002177144.1

59. anteisopentadecanoyl-CDPdiacylglycerol:sn-glycerol-3-phosphate 3-phosphatidyltransferase (rxn10263_c0), EC 2.7.8.5
   Glycerol-3-phosphate + CDP-1,2-dianteisopentadecanoylglycerol <=> CMP + Dianteisopentadecanoylphosphatidylglycerophosphate  (cytosol)
   Genes: XP_002177144.1

60. Phosphatidylglycerol synthase (n-C16:0) (rxn09111_c0), EC 2.7.8.5
   Glycerol-3-phosphate + CDP-1,2-dihexadecanoylglycerol <=> CMP + Phosphatidylglycerophosphate dihexadecanoyl  (cytosol)
   Genes: XP_002177144.1

61. Phosphatidylglycerol synthase (n-C18:1) (rxn09114_c0), EC 2.7.8.5
   Glycerol-3-phosphate + CDP-1,2-dioctadec-11-enoylglycerol <=> CMP + Phosphatidylglycerophosphate dioctadec-11-enoyl  (cytosol)
   Genes: XP_002177144.1

62. Glycerophosphodiester phosphodiesterase (Glycerophosphoserine) (rxn08668_c0), EC 3.1.4.46
   H2O + Glycerophosphoserine <=> L-Serine + H+ + Glycerol-3-phosphate  (cytosol)
   Genes: XP_002177323.1

63. L-Serine hydro-lyase (adding homocysteine) (rxn00953_c0), EC 4.2.1.22
   L-Serine + Homocysteine <=> H2O + Cystathionine  (cytosol)
   Genes: XP_002182880.1 or XP_002180648.1

64. anteisoheptadecanoyl-CDPdiacylglycerol:sn-glycerol-3-phosphate 3-phosphatidyltransferase (rxn10260_c0), EC 2.7.8.5
   Glycerol-3-phosphate + CDP-1,2-dianteisoheptadecanoylglycerol <=> CMP + Dianteisoheptadecanoylphosphatidylglycerophosphate  (cytosol)
   Genes: XP_002177144.1

65. isoheptadecanoyl-CDPdiacylglycerol:sn-glycerol-3-phosphate 3-phosphatidyltransferase (rxn10259_c0), EC 2.7.8.5
   Glycerol-3-phosphate + CDP-1,2-diisoheptadecanoylglycerol <=> CMP + Diisoheptadecanoylphosphatidylglycerophosphate  (cytosol)
   Genes: XP_002177144.1

66. glycerol-3-phosphate acyltransferase (C16:0) (rxn08549_c0), EC 2.3.1.15
   2 H+ + Glycerol-3-phosphate + Palmitoyl-ACP => ACP + 1-hexadecanoyl-sn-glycerol 3-phosphate  (cytosol)
   Genes: XP_002177573.1

67. isotetradecanoyl-CDPdiacylglycerol:sn-glycerol-3-phosphate 3-phosphatidyltransferase (rxn10261_c0), EC 2.7.8.5
   Glycerol-3-phosphate + CDP-1,2-diisotetradecanoylglycerol <=> CMP + Diisotetradecanoylphosphatidylglycerophosphate  (cytosol)
   Genes: XP_002177144.1

68. Phosphatidylglycerol synthase (n-C12:0) (rxn09108_c0), EC 2.7.8.5
   Glycerol-3-phosphate + CDP-1,2-didodecanoylglycerol <=> CMP + Phosphatidylglycerophosphate didodecanoyl  (cytosol)
   Genes: XP_002177144.1

69. Phosphatidylglycerol synthase (n-C16:1) (rxn09112_c0), EC 2.7.8.5
   Glycerol-3-phosphate + CDP-1,2-dihexadec-9-enoylglycerol <=> CMP + Phosphatidylglycerophosphate dihexadec-9-enoyl  (cytosol)
   Genes: XP_002177144.1

70. NADH dehydrogenase (menaquinone-8 & 0 protons) (rxn08971_c0), EC 1.6.5.3
   NADH + H+ + Menaquinone 8 => NAD + Menaquinol 8  (cytosol)
   Genes: XP_002179552.1 or XP_002184939.1

71. 7-methyl-3-hydroxy-octanoyl-ACP hydro-lyase (rxn05390_c0), EC 4.2.1.0
   7-methyl-3-hydroxy-octanoyl-ACP <=> H2O + 7-methyl-trans-oct-2-enoyl-ACP  (cytosol)
   Genes: XP_002176151.1 or XP_002185095.1

72. 7-methyl-trans-oct-2-enoyl-ACP:NAD+ oxidoreductase (A-specific) (rxn05440_c0), EC 1.3.1.0
   NADH + H+ + 7-methyl-trans-oct-2-enoyl-ACP => NAD + 7-methyl-octanoyl-ACP  (cytosol)
   Genes: XP_002181833.1 or XP_002177931.1

73. 12-methyl-trans-tetra-dec-2-enoyl-ACP:NAD+ oxidoreductase (A-specific) (rxn05437_c0), EC 1.3.1.0
   NADH + H+ + 12-methyl-trans-tetra-dec-2-enoyl-ACP => NAD + 12-methyl-tetra-decanoyl-ACP  (cytosol)
   Genes: XP_002181833.1 or XP_002177931.1

74. dihydroorotic acid (menaquinone-8) (rxn08336_c0), EC 1.3.3.1
   S-Dihydroorotate + Menaquinone 8 => Orotate + Menaquinol 8  (cytosol)
   Genes: XP_002183522.1

75. ATP:L-selenomethione S-adenosyltransferase (rxn03264_c0), EC 2.5.1.6
   H2O + ATP + Selenomethionine => Phosphate + PPi + H+ + Se-Adenosylselenomethionine  (cytosol)
   Genes: XP_002176347.1

76. NAD kinase (dTTP) (rxn10060_c0), EC 2.7.1.23
   NAD + TTP => NADP + H+ + dTDP  (cytosol)
   Genes: XP_002180250.1

77. methionyl aminopeptidase (rxn12638_c0)
   H2O + gly-pro-L => Glycine + L-Proline  (cytosol)
   Genes: XP_002182486.1 or XP_002176373.1 or XP_002177152.1 or XP_002180585.1 or XP_002177105.1 or XP_002179007.1 or XP_002179008.1

78. FACOAL150(anteiso) (rxn05248_c0), EC 6.2.1.3
   ATP + CoA + fa4 => PPi + AMP + fa4coa  (cytosol)
   Genes: XP_002177356.1 or XP_002180281.1 or XP_002186275.1 or XP_002179636.1 or XP_002178079.1 or XP_002179946.1

79. isotetradecanoyl-phosphatidate cytidylyltransferase (rxn10222_c0), EC 2.7.7.41
   CTP + 1,2-diisotetradecanoyl-sn-glycerol 3-phosphate => PPi + H+ + CDP-1,2-diisotetradecanoylglycerol  (cytosol)
   Genes: XP_002181988.1 or XP_002181477.1 or XP_002183886.1 or XP_002176338.1

80. lactate oxidation (rxn08792_c0), EC 1.1.2.3
   L-Lactate + Ubiquinone-8 => Pyruvate + Ubiquinol-8  (cytosol)
   Genes: XP_002183215.1

81. UTP:pyruvate 2-O-phosphotransferase (rxn00460_c0), EC 2.7.1.40
   Pyruvate + UTP => UDP + Phosphoenolpyruvate + H+  (cytosol)
   Genes: XP_002182818.1 or XP_002183769.1 or XP_002183584.1 or XP_002184341.1 or XP_002180140.1 or XP_002180143.1 or XP_002180144.1 or XP_002183637.1

82. CTP:pyruvate 2-O-phosphotransferase (rxn00411_c0), EC 2.7.1.40
   Pyruvate + CTP => Phosphoenolpyruvate + H+ + CDP  (cytosol)
   Genes: XP_002182818.1 or XP_002183769.1 or XP_002183584.1 or XP_002184341.1 or XP_002180140.1 or XP_002180143.1 or XP_002180144.1 or XP_002183637.1

83. 2-Acetolactate pyruvate-lyase (carboxylating) (rxn02185_c0), EC 2.2.1.6
   Pyruvate + 2-Hydroxyethyl-ThPP => TPP + ALCTT  (cytosol)

84. (S)-2-Aceto-2-hydroxybutanoate pyruvate-lyase (carboxylating) (rxn03194_c0), EC 2.2.1.6
   2-Oxobutyrate + 2-Hydroxyethyl-ThPP <=> TPP + 2-Aceto-2-hydroxybutanoate  (cytosol)
   Genes: XP_002179187.1 or XP_002181443.1

85. 8-methyl-trans-dec-2-enoyl-ACP:NAD+ oxidoreductase (A-specific) (rxn05435_c0), EC 1.3.1.0
   NADH + H+ + 8-methyl-trans-dec-2-enoyl-ACP => NAD + 8-methyl-decanoyl-ACP  (cytosol)
   Genes: XP_002181833.1 or XP_002177931.1

86. 14-methyl-trans-pentadec-2-enoyl-ACP:NAD+ oxidoreductase (A-specific) (rxn05450_c0), EC 1.3.1.0
   NADH + H+ + 14-methyl-trans-pentadec-2-enoyl-ACP => NAD + 14-methyl-pentadecanoyl-ACP  (cytosol)
   Genes: XP_002181833.1 or XP_002177931.1